Quorum sensing - Listeria monocytogenes R479a (serotype 1/2a)
KEGG pathway lmr02024
Organism: Listeria monocytogenes R479a (serotype 1/2a) (Prokaryotes > Bacteria > Bacilli > Listeria)
Genes are placed on KEGG's reference pathway by orthology. The organism may not use every step.
Class: Cellular Processes > Cellular community - prokaryotes

Interactions and regulation (reference wiring, genes placed by orthology)
* LMR479A_0057 [agrC] activates agrA by phosphorylation.
* agrA induces expression of agrA, LMR479A_0057 [agrC] and LMR479A_0055 [agrB].
* luxS is linked to R-THMF (relation type not given).
* LMR479A_0055 [agrB] is linked to LMR479A_0057 [agrC] via GBAP.

Genes
* luxS (LMR479A_1372): S-ribosylhomocysteine lyase [K07173; EC 4.4.1.21]
* hfq (LMR479A_1379): Hfq RNA chaperone [K03666]
* trpE (LMR479A_1730): anthranilate synthase [K01657; EC 4.1.3.27]
* pabA (LMR479A_1729): 4-amino-4-deoxychorismate synthase; anthranilate synthase (subunit II) [K01658; EC 4.1.3.27]
* pabA (LMR479A_2886): Para-aminobenzoate synthase glutamine amidotransferase component II [K01658; EC 4.1.3.27]
* kdpE (LMR479A_2814): KDP operon transcriptional regulatory protein kdpE [K07667]
* gadA (LMR479A_0456): Glutamate decarboxylase alpha [K01580; EC 4.1.1.15]
* gadB (LMR479A_2484): Glutamate decarboxylase beta [K01580; EC 4.1.1.15]
* LMR479A_2558: putative glutamate decarboxylase gamma [K01580; EC 4.1.1.15]
* LMR479A_0044: Amino acid permease family protein [K20265]
* gadC (LMR479A_0457): glutamate:gamma-aminobutyric acid antiporter [K20265]
* gadC (LMR479A_2483): glutamate:gamma-aminobutyric acid antiporter [K20265]
* LMR479A_1231: putative Membrane protein [K09936]
* LMR479A_1232: putative Membrane protein [K09936]
* LMR479A_0055: putative AgrB-like protein [K07813]
* LMR479A_0057: putative sensor histidine kinase [K07706; EC 2.7.13.3]
* agrA (LMR479A_0058): Accessory gene regulator protein A [K07707]
* hly (LMR479A_0211): Listeriolysin O [K11031]
* LMR479A_2309: Peptide binding protein OppA [K15580]
* oppB (LMR479A_2308): oligopeptide ABC transporter (permease) [K15581]
* oppC (LMR479A_2307): oligopeptide ABC transporter (permease) [K15582]
* LMR479A_0143: Oligopeptide ABC transporter [K02035]
* LMR479A_0161: conserved exported protein of unknown function [K02035]
* LMR479A_2697: conserved exported protein of unknown function [K02035]
* appB (LMR479A_0144): oligopeptide ABC transporter (permease) [K02033]
* appC (LMR479A_0145): oligopeptide ABC transporter (permease) [K02034]
* LMR479A_0288: conserved membrane protein of unknown function [K02034]
* lacD (LMR479A_0551): Tagatose 1,6-diphosphate aldolase [K01635; EC 4.1.2.40]
* oxaAB (LMR479A_1467): Sec-independent factor for membrane protein insertion (YidC/SpoIIIJ family) [K03217]
* oxaAA (LMR479A_2991): Sec-independent factor for membrane protein insertion (YidC/SpoIIIJ family) [K03217]
* LMR479A_2452: ComK [K02250]
* secDF (LMR479A_1620): protein-export membrane protein [K12257]
* secE (LMR479A_0257): preprotein translocase subunit [K03073]
* secG (LMR479A_2576): preprotein translocase subunit [K03075]
* secY (LMR479A_2747): preprotein translocase subunit [K03076]
* LMR479A_1622: Preprotein translocase [K03210]
* secA (LMR479A_0595): Protein translocase subunit secA 2 [K03070; EC 7.4.2.8]
* secA (LMR479A_2636): translocase binding subunit (ATPase) [K03070; EC 7.4.2.8]
* ftsY (LMR479A_1913): signal recognition particle (docking protein) [K03110]
* ffh (LMR479A_1911): signal recognition particle-like (SRP) GTPase [K03106; EC 3.6.5.4]
* degU (LMR479A_2641): two-component response regulator [K07692]
* plcB (LMR479A_0214): Phospholipase C [K01114; EC 3.1.4.3]
